A KEGG organism pathway
Organism: Bacillus sp. OxB-1 (Prokaryotes > Bacteria > Bacilli > Bacillus)
Derived from the reference map by orthology, which does not show that the pathway is active here.

## Interactions and regulation (reference wiring, genes placed by orthology)
Key: -> activation, -| inhibition, => induced expression, =| repressed expression, --- binding, -+- dissociation, ..> indirect effect, -/- lost interaction, ... state change.
OXB_2262 [luxS] is linked to R-THMF (relation type not given)
OXB_1411 [comP] -> OXB_1412 [comA] (phosphorylation)
OXB_1413 [spo0F] -> OXB_2738 [spo0A] (phosphorylation)
OXB_0131 [nisK] -> OXB_0132 [nisR] (phosphorylation)
OXB_0132 [nisR] => OXB_0131 [nisK]; OXB_0132 [nisR]

## Genes
OXB_2262: S-ribosylhomocysteine lyase [K07173; EC 4.4.1.21]
OXB_2129: RNA-binding protein hfq [K03666]
OXB_0819: anthranilate/para-aminobenzoate synthases component i [K01657; EC 4.1.3.27]
OXB_0281: ABC-type branched-chain amino acid transport systems, periplasmic component [K01999]
OXB_0607: extracellular ligand-binding receptor [K01999]
OXB_0858: ABC-type branched-chain amino acid transport systems, periplasmic component [K01999]
OXB_1126: ABC-type branched-chain amino acid transport systems, periplasmic component [K01999]
OXB_1189: ABC-type branched-chain amino acid transport systems, periplasmic component [K01999]
OXB_2610: branched-chain amino acid ABC transporter [K01999]
OXB_0283: inner-membrane translocator [K01997]
OXB_0606: branched-chain amino acid ABC transporter permease [K01997]
OXB_0857: branched-chain amino acid ABC-type transport system, permease components [K01997]
OXB_1127: branched-chain amino acid ABC-type transport system, permease components [K01997]
OXB_1185: ABC-type transporter, integral membrane subunit [K01997]
OXB_2607: branched-chain amino acid ABC transporter [K01997]
OXB_0282: ABC-type branched-chain amino acid transport system, permease component [K01998]
OXB_0605: inner-membrane translocator [K01998]
OXB_0856: ABC-type branched-chain amino acid transport system, permease component [K01998]
OXB_1128: ABC-type branched-chain amino acid transport system, permease component [K01998]
OXB_1186: ABC-type transporter, integral membrane subunit [K01998]
OXB_2606: branched-chain amino acid ABC transporter [K01998]
OXB_0285: ABC transporter-like protein [K01995]
OXB_0604: ABC transporter related protein [K01995]
OXB_0855: ABC-type branched-chain amino acid transport systems, atpase component [K01995]
OXB_1129: branched-chain amino acid ABC transporter [K01995]
OXB_1187: ABC transporter related protein [K01995]
OXB_2609: branched-chain amino acid ABC transporter [K01995]
OXB_0280: branched-chain amino acid ABC transporter [K01996]
OXB_0603: branched-chain amino acid ABC transporter [K01996]
OXB_0854: ABC-type branched-chain amino acid transport systems, atpase component [K01996]
OXB_1130: ABC-type branched-chain amino acid transport [K01996]
OXB_1188: ABC transporter related protein [K01996]
OXB_2608: branched-chain amino acid ABC transporter [K01996]
OXB_0284: long-chain acyl-coa synthetases [K01897; EC 6.2.1.3]
OXB_0598: O-succinylbenzoate-coa ligase [K01897; EC 6.2.1.3]
OXB_0602: AMP-dependent synthetase and ligase [K01897; EC 6.2.1.3]
OXB_1672: long-chain-fatty-acid--CoA ligase [K01897; EC 6.2.1.3]
OXB_3207: AMP-dependent synthetase and ligase [K01897; EC 6.2.1.3]
OXB_3149: GTP cyclohydrolase II [K01497; EC 3.5.4.25]
OXB_3148: riboflavin biosynthesis protein ribd [K11752; EC 3.5.4.26, 1.1.1.193]
OXB_3398: riboflavin biosynthesis protein ribd [K11752; EC 3.5.4.26, 1.1.1.193]
OXB_1108: accessory protein regulator c [K07706; EC 2.7.13.3]
OXB_1805: oligopeptide ABC superfamily ATP binding cassette transporter, binding protein [K15580]
OXB_1806: ABC transporter integral membrane protein [K15581]
OXB_1807: binding-protein-dependent transport systems [K15582]
OXB_1808: oligopeptide/dipeptide abc transporter atpase [K15583]
OXB_1809: ABC transporter-like protein [K10823]
OXB_0239: peptide ABC transporter substrate-binding protein [K02035]
OXB_1517: hypothetical protein [K02035]
OXB_1553: putative dipeptide ABC transporter, periplasmic component [K02035]
OXB_1849: peptide/opine/nickel uptake ABC transporter substrate-binding protein [K02035]
OXB_0238: peptide ABC transporter permease [K02033]
OXB_1523: ABC-type dipeptide/oligopeptide/nickel transport systems, permease components [K02033]
OXB_1554: binding-protein-dependent transport systems inner membrane component [K02033]
OXB_1852: binding-protein-dependent transport system inner membrane protein [K02033]
OXB_0237: diguanylate cyclase [K02034]
OXB_1524: ABC-type dipeptide/oligopeptide/nickel transport systems, permease components [K02034]
OXB_1555: binding-protein-dependent transport systems inner membrane component [K02034]
OXB_0241: peptide ABC transporter ato-binding [K02031]
OXB_1525: ABC-type dipeptide/oligopeptide/nickel transport system, ATPase component [K02031]
OXB_1556: peptide ABC transporter atpase [K02031]
OXB_1850: ABC transporter-like protein [K02031]
OXB_0240: peptide ABC transporter substrate-binding protein [K02032]
OXB_1526: ABC-type oligopeptide transport system, ATPase component [K02032]
OXB_1557: oligopeptide/dipeptide ABC transporter ATPase [K02032]
OXB_0492: membrane protein oxaA [K03217]
OXB_0968: membrane protein oxaa 1 [K03217]
OXB_1411: putative signal transduction histidine kinase [K07680; EC 2.7.13.3]
OXB_1412: two component transcriptional regulator, luxr family [K07691]
OXB_1658: genetic competence transcription factor [K02250]
OXB_1725: competence transcription factor [K02250]
OXB_3081: preprotein translocase subunit SecD [K12257]
OXB_0724: preprotein translocase subunit SecE [K03073]
OXB_0146: preprotein translocase subunit SecG [K03075]
OXB_0688: preprotein translocase subunit Ssecy [K03076]
OXB_3085: preprotein translocase subunit yajc [K03210]
OXB_1650: preprotein translocase subunit SecA [K03070; EC 7.4.2.8]
OXB_1744: preprotein translocase subunit SecA [K03070; EC 7.4.2.8]
OXB_2016: cell division protein ftsy-like protein [K03110]
OXB_2018: signal recognition particle-like [K03106; EC 3.6.5.4]
OXB_1655: transcriptional regulatory protein degU [K07692]
OXB_1413: sporulation initiation phosphotransferase f [K02490]
OXB_2738: stage 0 sporulation protein a [K07699]
OXB_0131: histidine kinase [K20487; EC 2.7.13.3]
OXB_0132: chemotaxis protein [K20488]

The pathway described above: Quorum sensing - Bacillus sp. OxB-1
KEGG pathway baco02024
Class: Cellular Processes > Cellular community - prokaryotes

Quorum sensing (QS) is a regulatory system that allows bacteria to share information about cell density and adjust gene expression accordingly. All QS bacteria produce and release chemical signal molecules called autoinducers (AIs) that increase in concentration as a function of cell density. The most commonly studied AIs belong to one of the following three categories: acylated homoserine lactones, also referred to as AI-1, used by Gram-negative bacteria; peptide signals, used by Gram-positive bacteria; and AI-2, used by both Gram-negative and Gram-positive bacteria. QS can be divided into at least 4 steps: production of AIs by the bacterial cell; release of AIs, either actively or passively, into the surrounding environment; recognition of AIs by specific receptors; and leading to changes in gene regulation once they exceed a threshold concentration. The processes controlled by QS include virulence, competence, conjugation, antibiotic production, motility, sporulation, and biofilm formation.
